One subsystem of AGORA2 Streptococcus pneumoniae GA19690, a genome-scale metabolic model of Streptococcus pneumoniae GA19690, version 2.01: 7 reactions and 2 genes.

reaction | equation | compartment | EC | gene rule | PMID
Ferrochelatase, Cytosol | Fe2+ + Protoporphyrin => 2 proton + Protoheme | cytosol | - | SPAR59_RS08235 | -
glutamate-1-semialdehyde aminotransferase | L-Glutamate 1-semialdehyde <=> 5-Amino-4-oxopentanoate | cytosol | 5.4.3.8 | - | -
Porphobilinogen Synthase | 2 5-Amino-4-oxopentanoate => 2 Water + proton + Porphobilinogen | cytosol | 4.2.1.24 | - | -
Hydroxymethylbilane Synthase | Water + 4 Porphobilinogen => Hydroxymethylbilane + 4 Ammonium | cytosol | 2.5.1.61, 4.3.1.8 | - | -
Uroporphyrinogen-Iii Synthase | Hydroxymethylbilane => Water + Uroporphyrinogen III | cytosol | 4.2.1.75 | - | -
Uroporphyrinogen Decarboxylase (Uroporphyrinogen Iii) | 4 proton + Uroporphyrinogen III => 4 Carbon dioxide + Coproporphyrinogen III | cytosol | 4.1.1.37 | - | -
Coproporphyrinogen Oxidase (O2 Required) | Coproporphyrinogen III + 2 proton + O2 => 2 Carbon dioxide + 2 Water + Protoporphyrinogen IX | cytosol | 1.3.3.3 | SPAR59_RS09910 | -

Genes: SPAR59_RS09910, SPAR59_RS08235

Subsystem: Heme synthesis